mono-trans, poly-cis decaprenyl phosphate biosynthesis in an organism or community that the file does not name
Subsystem of B_producta (DriesClose/Validation-PaRMMoSaHN), a genome-scale metabolic model of an organism or community that the file does not name. It holds 5 reactions and 2 genes.

reaction | equation | compartment | EC | gene rule | PMID
Isopentenyl-diphosphate delta3-delta2-isomerase | Isopentenyldiphosphate <=> DMAPP | cytosol | 5.3.3.2 | - | -
Dimethylallyl-diphosphate:isopentenyl-diphosphate | Isopentenyldiphosphate + DMAPP <=> PPi + H+ + Geranyldiphosphate | cytosol | 2.5.1.1 | OCPOBL_03600 | -
Z-farnesyl diphosphate synthase | H+ + Isopentenyldiphosphate + Geranyldiphosphate => PPi + (2Z,6E)-Farnesyl diphosphate | cytosol | 2.5.1.68 | OCPOBL_04495 | -
(2Z,6E)-farnesyl-diphosphate:isopentenyl-diphosphate farnesylcistransferase (adding 7 isopentenyl units) | 7 Isopentenyldiphosphate + (2Z,6E)-Farnesyl diphosphate => 7 PPi + 9 H+ + (2Z,6Z,10Z,14Z,18Z,22Z,26Z,30Z,34E)-Decaprenyl diphosphate | cytosol | 2.5.1.86 | OCPOBL_04495 | -
Isopentenyl phosphate isomerase | Isopentenyl phosphate <=> DMAP | cytosol | 5.3.3.2 | - | -